Organism: Homo sapiens
Category: Metabolite Pathway / Metabolic

Summary:
A triglyceride (TG, triacylglycerol, TAG, or triacylglyceride) is an ester derived from glycerol and three fatty acids. Triglycerides are the main constituents of body fat in humans and other animals, as well as vegetable fat. They are also present in the blood to enable the bidirectional transference of adipose fat and blood glucose from the liver, and are a major component of human skin oils. (Wikipedia) De novo biosynthesis of triglycerides is also known as the phosphatidic acid pathway, and it is mainly associated with the liver and adipose tissue. All membrane-localized enzymes are coloured dark green in the image. First, dihydroxyacetone phosphate (or glycerone phosphate) from glycolysis is used by the cytosolic enzyme glycerol-3-phosphate dehydrogenase [NAD(+)] to synthesize sn-glycerol 3-phosphate. Second, the mitochondrial outer membrane enzyme glycerol-3-phosphate acyltransferase esterifies an acyl-group to the sn-1 position of sn-glycerol 3-phosphate to form 1-acyl-sn-glycerol 3-phosphate (lysophosphatidic acid or LPA). The next three steps are localized to the endoplasmic reticulum membrane. The enzyme 1-acyl-sn-glycerol-3-phosphate acyltransferase converts LPA into phosphatidic acid (1,2-diacyl-sn-glycerol 3-phosphate) by esterifying an acyl-group to the sn-2 position of the glycerol backbone. Next, magnesium-dependent phosphatidate phosphatase catalyzes the conversion of phosphatidic acid into diacylglycerol. Last, the enzyme diacylglycerol O-acyltransferase synthesizes triacylglycerol from diacylglycerol and a fatty acyl-CoA.

Proteins:
Glycerol-3-phosphate acyltransferase 1, mitochondrial (GPAM, Q9HCL2); Glycerol-3-phosphate dehydrogenase [NAD(+)], cytoplasmic (GPD1, P21695); 1-acyl-sn-glycerol-3-phosphate acyltransferase alpha (AGPAT1, Q99943); Diacylglycerol O-acyltransferase 1 (DGAT1, O75907); Phosphatidate phosphatase LPIN1 (LPIN1, Q14693)

Metabolites:
Coenzyme A; DG(20:2(11Z,14Z)/20:3(8Z,11Z,14Z)/0:0); Dihomo-gamma-Linolenoyl-CoA; Dihydroxyacetone phosphate; Eicosadienoyl-CoA; Eicosapentaenoyl-CoA; Glycerol 3-phosphate; Hydrogen Ion; LPA(20:2(11Z,14Z)/0:0); NAD; NADH; PA(20:2(11Z,14Z)/20:3(8Z,11Z,14Z)); Phosphate; TG(20:2(11Z,14Z)/20:3(8Z,11Z,14Z)/20:5(5Z,8Z,11Z,14Z,17Z)); Water

Reactions and transport:
1. NADH + Dihydroxyacetone phosphate + Hydrogen Ion => NAD + Glycerol 3-phosphate; catalyst: Glycerol-3-phosphate dehydrogenase [NAD(+)], cytoplasmic (GPD1)
2. Eicosadienoyl-CoA + Glycerol 3-phosphate => Coenzyme A + LPA(20:2(11Z,14Z)/0:0); catalyst: Glycerol-3-phosphate acyltransferase 1, mitochondrial (GPAM)
3. Dihomo-gamma-Linolenoyl-CoA + LPA(20:2(11Z,14Z)/0:0) => Coenzyme A + PA(20:2(11Z,14Z)/20:3(8Z,11Z,14Z)); catalyst: 1-acyl-sn-glycerol-3-phosphate acyltransferase alpha (AGPAT1)
4. Water + PA(20:2(11Z,14Z)/20:3(8Z,11Z,14Z)) => DG(20:2(11Z,14Z)/20:3(8Z,11Z,14Z)/0:0) + Phosphate; catalyst: Phosphatidate phosphatase LPIN1 (LPIN1)
5. Eicosapentaenoyl-CoA + DG(20:2(11Z,14Z)/20:3(8Z,11Z,14Z)/0:0) => Coenzyme A + TG(20:2(11Z,14Z)/20:3(8Z,11Z,14Z)/20:5(5Z,8Z,11Z,14Z,17Z)); catalyst: Diacylglycerol O-acyltransferase 1 (DGAT1)

Linked pathways:
Glycolysis via Dihydroxyacetone phosphate

References:
PMID 18238778, PMID 21873652, PMID 16214399, PMID 8944226, PMID 24549054, PMID 7772607, PMID 14702039, PMID 17974005

Pathway: De Novo Triacylglycerol Biosynthesis TG(20:2(11Z,14Z)/20:3(8Z,11Z,14Z)/20:5(5Z,8Z,11Z,14Z,17Z)) (SMP0034706, PW035608)